One subsystem of KBase model GCF_000341395.1, a genome-scale metabolic model of Desulfocapsa sulfexigens DSM 10523: 32 reactions and 23 genes.
The model file names no subsystems; reactions are grouped by the subsystem or pathway that their identifiers have in BiGG, VMH, KEGG or MetaCyc, so a group may be only a fragment of its pathway.

reaction | equation | compartment | EC | gene rule | PMID
Uroporphyrinogen I carboxy-lyase | 4 H+ + UroporphyrinogenI ⇌ 4 CO2 + CoproporphyrinogenI | cytosol | 4.1.1.37 | UWK_RS00385 | -
S-Adenosyl-L-methionine:precorrin-4 C20-methyltransferase | S-Adenosyl-L-methionine + Precorrin 2 ⇌ S-Adenosyl-homocysteine + H+ + Precorrin 3A | cytosol | 2.1.1.130 | UWK_RS06450 | -
cobalt-precorrin-4 methyltransferase | S-Adenosyl-L-methionine + Cobalt-precorrin 4 ⇌ S-Adenosyl-homocysteine + H+ + Cobalt-precorrin 5 | cytosol | 2.1.1.133 | UWK_RS16135 | -
S-adenosyl-L-methionine:precorrin-4 C11 methyltransferase | S-Adenosyl-L-methionine + Precorrin 4 ⇌ S-Adenosyl-homocysteine + H+ + Precorrin 5 | cytosol | 2.1.1.133 | UWK_RS16135 | -
S-Adenosyl-L-methionine:precorrin-3B C17-methyltransferase | S-Adenosyl-L-methionine + Precorrin 3B ⇌ S-Adenosyl-homocysteine + 2 H+ + Precorrin 4 | cytosol | 2.1.1.131 | UWK_RS14680 | -
precorrin-3B C17-methyltransferase | S-Adenosyl-L-methionine + Cobalt-precorrin 3 ⇌ S-Adenosyl-homocysteine + Cobalt-precorrin 4 | cytosol | 2.1.1.131 | UWK_RS14680 | -
ATP:cob(I)yrinic acid-a,c-diamide Cobeta-adenosyltransferase | ATP + H+ + Cob(I)yrinate diamide ⇌ Triphosphate + Adenosyl cobyrinate diamide | cytosol | 2.5.1.17 | UWK_RS16130 | -
ATP:cobinamide Cobeta-adenosyltransferase | ATP + H+ + Cobinamide ⇌ Triphosphate + Adenosyl cobinamide | cytosol | 2.5.1.17 | UWK_RS16130 | -
Adenosyl cobinamide kinase | ATP + Adenosyl cobinamide ⇌ ADP + H+ + Adenosyl cobinamide phosphate | cytosol | 2.7.1.156 | UWK_RS14670 | -
adenosylcobyric acid:(R)-1-aminopropan-2-yl phosphate ligase | ATP + (R)-1-Aminopropan-2-yl phosphate + Adenosylcobyric acid ⇌ ADP + Phosphate + H+ + Adenosyl cobinamide phosphate | cytosol | 6.3.1.10 | UWK_RS14650 | -
Adenosyl cobinamide phosphate guanyltransferase | GTP + Adenosyl cobinamide phosphate ⇌ PPi + H+ + Adenosylcobinamide-GDP | cytosol | 2.7.7.62 | UWK_RS14670 | -
Adenosylcobalamin 5'-phosphate synthase | alpha-Ribazole + Adenosylcobinamide-GDP ⇌ H+ + GMP + Calomide | cytosol | 2.7.8.26 | UWK_RS14660 | -
rxn04413 | GTP + Adenosyl cobinamide ⇌ GDP + H+ + Adenosyl cobinamide phosphate | cytosol | 2.7.1.156 | UWK_RS14670 | -
adenosylcobyric acid:(R)-1-aminopropan-2-ol ligase (ADP-forming) | ATP + 1-Aminopropan-2-ol + Adenosylcobyric acid ⇌ ADP + Phosphate + H+ + Adenosyl cobinamide | cytosol | 6.3.1.10 | UWK_RS14650 | -
adenosylcobyric acid synthase (glutamine-hydrolysing) | 4 H2O + 4 ATP + 4 L-Glutamine + Adenosyl cobyrinate diamide ⇌ 4 ADP + 4 Phosphate + 4 L-Glutamate + 4 H+ + Adenosylcobyric acid | cytosol | 6.3.5.10 | UWK_RS14655 | -
L-Glutamate:tRNA(Glu) ligase (AMP-forming) | ATP + L-Glutamate + tRNA-Glu → PPi + AMP + H+ + L-Glutamyl-tRNA-Glu | cytosol | 6.1.1.17, 6.1.1.24 | UWK_RS12345 | -
L-glutamate-semialdehyde: NADP+ oxidoreductase(L-glutamyl-tRNA(Glu)-forming) | NADPH + H+ + L-Glutamyl-tRNA-Glu ⇌ NADP + L-Glutamate1-semialdehyde + tRNA-Glu | cytosol | 1.2.1.70 | UWK_RS02175 | -
(S)-4-Amino-5-oxopentanoate 4,5-aminomutase | 5-Aminolevulinate ⇌ L-Glutamate1-semialdehyde | cytosol | 5.4.3.8 | UWK_RS08260 | -
5-aminolevulinate hydro-lyase (adding 5-aminolevulinate and cyclizing; porphobilinogen-forming) | 2 5-Aminolevulinate → 2 H2O + H+ + Porphobilinogen | cytosol | 4.2.1.24 | UWK_RS17010 | -
porphobilinogen:(4-[2-carboxyethyl]-3-[carboxymethyl]pyrrol-2-yl)methyltransferase (hydrolysing) | H2O + 4 Porphobilinogen → 4 NH3 + Hydroxymethylbilane | cytosol | 2.5.1.61, 4.3.1.8 | UWK_RS05820 | -
Hydroxymethylbilane hydro-lyase(cyclizing) | Hydroxymethylbilane ⇌ H2O + UroporphyrinogenIII | cytosol | 4.2.1.75 | UWK_RS02295 | -
Uroporphyrinogen-III carboxy-lyase | 4 H+ + UroporphyrinogenIII ⇌ 4 CO2 + CoproporphyrinogenIII | cytosol | 4.1.1.37 | UWK_RS00385 | -
Coproporphyrinogen:oxygen oxidoreductase(decarboxylating) | O2 + 2 H+ + CoproporphyrinogenIII ⇌ 2 H2O + 2 CO2 + ProtoporphyrinogenIX | cytosol | 1.3.3.3 | UWK_RS05560 | -
Protoporphyrinogen-IX:oxygen oxidoreductase | 3 O2 + 2 ProtoporphyrinogenIX ⇌ 6 H2O + 2 Protoporphyrin | cytosol | 1.3.3.4 | UWK_RS08000 | -
protoheme ferro-lyase (protoporphyrin-forming) | Protoporphyrin + Fe2+ ⇌ Heme + 2 H+ | cytosol | 4.99.1.1 | UWK_RS09605 | -
precorrin-8X methylmutase | 2 H+ + Cobalt-precorrin 8 ⇌ Cobyrinate | cytosol | 5.4.1.2, 5.4.99.60 | UWK_RS14640 | -
Nicotinate-nucleotide:dimethylbenzimidazole phospho-D-ribosyltransferase | Nicotinate ribonucleotide + Dimethylbenzimidazole ⇌ H+ + Niacin + alpha-Ribazole 5'-phosphate | cytosol | 2.4.2.21 | UWK_RS14665 | -
alpha-ribazole 5-phosphate phosphatase | H2O + alpha-Ribazole 5'-phosphate → Phosphate + alpha-Ribazole | cytosol | 3.1.3.73 | UWK_RS14675 | -
S-Adenosyl-L-methionine:uroporphyrin-III C-methyltransferase | 2 H+ + Siroheme ⇌ Sirohydrochlorin + Fe2+ | cytosol | 4.99.1.4 | UWK_RS02185 and UWK_RS06455 | -
sirohydrochlorin cobalt-lyase | Co2+ + Sirohydrochlorin ⇌ 2 H+ + Cobalt-precorrin 2 | cytosol | 4.99.1.3 | UWK_RS06455 | -
Precorrin 8X 11,12-methylmutase | 3 H+ + Precorrin 8 ⇌ Hydrogenobyrinate | cytosol | 5.4.1.2, 5.4.99.61 | UWK_RS14640 | -
S-Adenosyl-L-methionine:uroporphyrin-III C-methyltransferase | NAD + Precorrin 2 → NADH + 2 H+ + Sirohydrochlorin | cytosol | 1.3.1.76 | - | -

Genes: UWK_RS00385, UWK_RS16135, UWK_RS14650, UWK_RS06450, UWK_RS05820, UWK_RS02295, UWK_RS16130, UWK_RS12345, UWK_RS17010, UWK_RS14670, UWK_RS08260, UWK_RS14655, UWK_RS14640, UWK_RS06455, UWK_RS14675, UWK_RS05560, UWK_RS14660, UWK_RS08000, UWK_RS14680, UWK_RS14665, UWK_RS02185, UWK_RS02175, UWK_RS09605

Subsystem: Porphyrin and chlorophyll metabolism